One subsystem of SRR9220433.asm1 (Gibbons-Lab/2021_microbiome_course_data), a genome-scale metabolic model of an organism or community that the file does not name: 10 reactions and 1 gene.
The model file names no subsystems; reactions are grouped by the subsystem or pathway that their identifiers have in BiGG, VMH, KEGG or MetaCyc, so a group may be only a fragment of its pathway.

1. Toluene monooxygenase  pWW0, EC 1.14.13.-
   H+ + NADH + O2 + P-methyltoluene → 4-methylbenzyl alcohol + H2O + NAD+  (cytosol)

2. Benzyl alcohol dehydrogenase, EC 1.1.1.21, 1.1.1.90
   4-methylbenzyl alcohol + NAD+ → P-methylbenzaldehyde + H+ + NADH  (cytosol)

3. Benzaldehyde dehydrogenase, EC 1.2.1.28, 1.2.1.3, 1.2.1.7
   P-methylbenzaldehyde + H2O + NAD+ → 2 H+ + NADH + P-toluate  (cytosol)

4. Benzoate 1 2 dioxygenase, EC 1.14.12.-, 1.14.12.10
   H+ + NADH + O2 + P-toluate → Cis-1,2-Dihydroxy-4-methylcyclohexa-3,5-diene-1-carboxylate + NAD+  (cytosol)

5. 1 2 dihydrodihydroxybenzoate dehydrogenase, EC 1.3.1.67
   Cis-1,2-Dihydroxy-4-methylcyclohexa-3,5-diene-1-carboxylate + NAD+ → 4-Methylcatechol + CO2 + NADH  (cytosol)

6. Catechol 2 3 dioxygenase, EC 1.13.11.2
   4-Methylcatechol + O2 → H+ + 2-Hydroxy-5-methyl-cis,cis-muconic semialdehyde  (cytosol)

7. 2 hydroxymuconic semi aldehyde  p xylene, EC 3.7.1.9
   H2O + 2-Hydroxy-5-methyl-cis,cis-muconic semialdehyde → 2-Hydroxy-cis-hex-2,4-dienoate + Formate + H+  (cytosol)

8. 2 oxopent 4 enoate hydratase p xylene, EC 4.2.1.132, 4.2.1.80
   2-Hydroxy-cis-hex-2,4-dienoate + H2O → 4-Hydroxy-2-oxohexanoic acid  (cytosol)

9. 4-hydroxy-2-oxopentanoate aldolase(p-xylene), EC 4.1.2.n4, 4.1.3.39, 4.1.3.43
   4-Hydroxy-2-oxohexanoic acid → Propanal + Pyruvate  (cytosol)
   Genes: k141_98_1

10. Toluene monooxygenase  pWW0, EC 1.14.13, 1.14.13.
   H+ + NADH + O2 + Toluene → Benzyl alcohol + H2O + NAD+  (cytosol)

Subsystem: Aromatic Compounds Degradation, Toluene Pathway